Lactobacillus casei LOCK919 (Tjmoutinho/Lactobacillus): Lysine biosynthesis
Organism: Lacticaseibacillus casei LOCK919
8 reactions and 6 genes.
The model file names no subsystems; reactions are grouped by the subsystem or pathway that their identifiers have in BiGG, VMH, KEGG or MetaCyc, so a group may be only a fragment of its pathway.

- 2-Oxoglutarate + N-acetyl-LL-2,6-diaminopimelate <=> L-Glutamate + L-2-Acetamido-6-oxopimelate in the cytosol. Acetyl-L,L-diaminopimelate aminotransferase (EC 2.6.1.-), encoded by 1318635_._3_._peg_._2279 or 1318635_._3_._peg_._936.
- H2O + Acetyl-CoA + tetrahydrodipicolinate <=> CoA + L-2-Acetamido-6-oxopimelate in the cytosol. Acetyl-CoA:L-2,3,4,5-tetrahydrodipicolinate N2-acetyltransferase (EC 2.3.1.89), encoded by 1318635_._3_._peg_._102.
- H2O + N-acetyl-LL-2,6-diaminopimelate <=> Acetate + LL-2,6-Diaminopimelate in the cytosol. N6-Acetyl-LL-2,6-diaminoheptanedioate amidohydrolase (EC 3.5.1.47), encoded by 1318635_._3_._peg_._101.
- LL-2,6-Diaminopimelate <=> meso-2,6-Diaminopimelate in the cytosol. LL-2,6-Diaminoheptanedioate 2-epimerase (EC 5.1.1.7), encoded by 1318635_._3_._peg_._105.
- H+ + meso-2,6-Diaminopimelate <=> CO2 + L-Lysine in the cytosol. meso-2,6-diaminoheptanedioate carboxy-lyase (L-lysine-forming) (EC 4.1.1.20), encoded by 1318635_._3_._peg_._103.
- ATP + meso-2,6-Diaminopimelate + UDP-N-acetylmuramoyl-L-alanyl-D-glutamate => ADP + Phosphate + H+ + UDP-N-acetylmuramoyl-L-alanyl-D-gamma-glutamyl-meso-2-6-diaminopimelate in the cytosol. UDP-N-acetylmuramoyl-L-alanyl-D-glutamate:(L)-meso-2,6-diaminoheptanedioate gamma-ligase (ADP-forming) (EC 6.3.2.13), no gene assigned.
- ATP + Ala-Ala + UDP-N-acetylmuramoyl-L-alanyl-D-gamma-glutamyl-meso-2-6-diaminopimelate => ADP + Phosphate + H+ + UDP-N-acetylmuramoyl-L-alanyl-D-glutamyl-6-carboxy-L-lysyl-D-alanyl- D-alanine in the cytosol. UDP-N-acetylmuramoyl-L-alanyl-D-glutamyl-meso-2,6-diaminoheptanedioate:D-alanyl-D-alanine ligase(ADP-forming) (EC 6.3.2.10, 6.3.2.15), no gene assigned.
- L-2-Amino-6-oxopimelate => H2O + H+ + tetrahydrodipicolinate in the cytosol. rxn03012 (EC 3.5.99.-), no gene assigned.